Model Exported from COBRA Toolbox (emilpaulitz/PCM): diacylglycerol synthesis, chloroplast
Organism: an organism or community that the file does not name
5 reactions and 1 gene.

- H2O, water [chloroplast] + [GP1001] PA(16:0/16:0) [chloroplastMembrane] -> Orthophosphate [chloroplast] + [GL0201] DG(16:0/16:0) [chloroplastMembrane]. phosphatic acid phosphatase (EC 3.1.3.4), encoded by ATYo_0_5G65050. PMID 17652095.
- H2O, water [chloroplast] + [GP1001] PA(18:1(9Z)/16:0), prokaryotic [chloroplastMembrane] -> Orthophosphate [chloroplast] + [GL0201] DG(18:1(9Z)/16:0), prokaryotic [chloroplastMembrane]. phosphatic acid phosphatase (EC 3.1.3.4), encoded by ATYo_0_5G65050. PMID 17652095.
- H2O, water [chloroplast] + [GP1001] PA(16:0/18:2(9Z,12Z)), eukaryotic [chloroplastMembrane] -> Orthophosphate [chloroplast] + [GL0201] DG(16:0/18:2(9Z,12Z)), eukaryotic [chloroplastMembrane]. phosphatic acid phosphatase (EC 3.1.3.4), encoded by ATYo_0_5G65050. PMID 17652095.
- H2O, water [chloroplast] + [GP1001] PA(18:2(9Z,12Z)/18:2(9Z,12Z)) [chloroplastMembrane] -> Orthophosphate [chloroplast] + [GL0201] DG(18:2(9Z,12Z)/18:2(9Z,12Z)) [chloroplastMembrane]. phosphatic acid phosphatase (EC 3.1.3.4), encoded by ATYo_0_5G65050. PMID 17652095.
- H2O, water [chloroplast] + [GP1001] PA(18:1(9Z)_18:2(9Z,12Z)) [chloroplastMembrane] -> Orthophosphate [chloroplast] + [GL0201] DG(18:1(9Z)_18:2(9Z,12Z)) [chloroplastMembrane]. phosphatic acid phosphatase (EC 3.1.3.4), encoded by ATYo_0_5G65050. PMID 17652095.